Pentose and glucuronate interconversions in Bacteroides sp. CAG:443 (metagenomic species pangenome msp_0096)
Subsystem of Gut microbiome atlas model msp_0096, a genome-scale metabolic model of Bacteroides sp. CAG:443 (metagenomic species pangenome msp_0096). It holds 24 reactions.
The model file names no subsystems; reactions are grouped by the subsystem or pathway that their identifiers have in BiGG, VMH, KEGG or MetaCyc, so a group may be only a fragment of its pathway.

1. UDPglucose:NAD+ oxidoreductase, EC 1.1.1.22
   H2O + 2 NAD + UDP-glucose → 2 NADH + 3 H+ + UDPglucuronate  (cytosol)

2. D-xylose:NAD+ 1-oxidoreductase, EC 1.1.1.175, 1.1.1.121
   NAD + Xylose ⇌ NADH + H+ + D-Xylonolactone  (cytosol)

3. D-xylose:NADP+ 1-oxidoreductase, EC 1.1.1.179
   NADP + Xylose ⇌ NADPH + H+ + D-Xylonolactone  (cytosol)

4. D-Xylose ketol-isomerase, EC 5.3.1.5
   Xylose ⇌ D-Lyxulose  (cytosol)

5. ATP:D-xylulose 5-phosphotransferase, EC 2.7.1.17
   ATP + D-Lyxulose → ADP + D-Xylulose5-phosphate  (cytosol)

6. ATP:D-ribulose 5-phosphotransferase, EC 2.7.1.16, 2.7.1.47
   ATP + D-Ribulose → ADP + D-Ribulose5-phosphate  (cytosol)

7. D-Altronate hydro-lyase, EC 4.2.1.7
   D-Altronate → H2O + 2-keto-3-deoxygluconate  (cytosol)

8. L-Arabitol:NAD+ 1-oxidoreductase, EC 1.1.1.21
   NADH + H+ + L-Arabinose → NAD + L-Lyxitol  (cytosol)

9. L-Arabitol:NADP+ 1-oxidoreductase, EC 1.1.1.21
   NADPH + H+ + L-Arabinose → NADP + L-Lyxitol  (cytosol)

10. ATP:L-xylulose 5-phosphotransferase, EC 2.7.1.53
   ATP + L-Lyxulose → ADP + L-Xylulose 5-phosphate  (cytosol)

11. ATP:L-rhamnulose 1-phosphotransferase, EC 2.7.1.5
   ATP + L-Lyxulose ⇌ ADP + L-Xylulose 1-phosphate  (cytosol)

12. L-Xylulose 1-phosphate lactaldehyde-lyase, EC 4.1.2.19
   L-Xylulose 1-phosphate → Glycerone-phosphate + Glycolaldehyde  (cytosol)

13. Xylitol:NADP+ 4-oxidoreductase (L-xylulose-forming), EC 1.1.1.10
   NADPH + H+ + L-Lyxulose → NADP + Xylitol  (cytosol)

14. ATP:L-ribulose 5-phosphotransferase, EC 2.7.1.16
   ATP + L-Ribulose → ADP + L-ribulose-5-phosphate  (cytosol)

15. D-Mannonate:NAD+ 5-oxidoreductase, EC 1.1.1.57
   NAD + D-Mannonate ⇌ NADH + H+ + D-Fructuronate  (cytosol)

16. D-Glucuronate ketol-isomerase, EC 5.3.1.12
   Glucuronate ⇌ D-Fructuronate  (cytosol)

17. D-Altronate:NAD+ 3-oxidoreductase, EC 1.1.1.58
   NAD + D-Altronate ⇌ NADH + H+ + D-Tagaturonate  (cytosol)

18. D-Galacturonate ketol-isomerase, EC 5.3.1.12
   D-Galacturonate ⇌ D-Tagaturonate  (cytosol)

19. 5-Dehydro-4-deoxy-D-glucuronate ketol-isomerase, EC 5.3.1.17
   5-Dehydro-4-deoxy-D-glucuronate ⇌ 2,5-Diketo-3-deoxy-D-gluconate  (cytosol)

20. 2-Dehydro-3-deoxy-D-gluconate:NAD+ 5-oxidoreductase, EC 1.1.1.125, 1.1.1.127
   NADH + H+ + 2,5-Diketo-3-deoxy-D-gluconate → NAD + 2-keto-3-deoxygluconate  (cytosol)

21. D-mannonate hydro-lyase, EC 4.2.1.8
   D-Mannonate → H2O + 2-keto-3-deoxygluconate  (cytosol)

22. ATP:3-dehydro-L-gulonate 6-phosphotransferase, EC 2.7.1.53
   ATP + 3-Dehydro-L-gulonate → ADP + 3-keto-L-gulonate-6-phosphate  (cytosol)

23. rxn05122, EC 3.2.1.67
   H2O + Digalacturonate → 2 D-Galacturonate  (cytosol)

24. beta-D-Glucuronoside glucuronosohydrolase, EC 3.2.1.31
   H2O + Glucuronide → Alcohol + Glucuronate  (cytosol)